AGORA 1.03 Serratia marcescens Db11: Histidine metabolism
Organism: Serratia marcescens Db11
20 reactions and 23 genes.

- ATP + 5-Phospho-alpha-D-ribose 1-diphosphate => Diphosphate + 1-(5-Phosphoribosyl)-ATP in the cytosol. ATP phosphoribosyltransferase (EC 2.4.2.17), encoded by 615.1.peg.4807 or 615.1.peg.4813.
- H2O + 1-(5-Phosphoribosyl)-ATP => H+ + Diphosphate + 1-(5-Phosphoribosyl)-AMP in the cytosol. phosphoribosyl-ATP pyrophosphatase (EC 3.6.1.31), encoded by g.245248.CDS.649 and g.245248.CDS.649.
- H2O + 1-(5-Phosphoribosyl)-AMP => 1-(5-Phosphoribosyl)-5-[(5-phosphoribosylamino)methylideneamino]imidazole-4-carboxamide in the cytosol. phosphoribosyl-AMP cyclohydrolase (EC 3.5.4.19), encoded by (g.245248.CDS.649 and g.245248.CDS.649) or g.245248.CDS.1055.
- 1-(5-Phosphoribosyl)-5-[(5-phosphoribosylamino)methylideneamino]imidazole-4-carboxamide <=> 5-[(5-phospho-1-deoxyribulos-1-ylamino)methylideneamino]-1-(5-phosphoribosyl)imidazole-4-carboxamide in the cytosol. 1-(5-phosphoribosyl)-5-[(5-phosphoribosylamino)methylideneamino)imidazole-4-carboxamide isomerase (EC 5.3.1.16), encoded by g.245248.CDS.531.
- L-glutamine + 5-[(5-phospho-1-deoxyribulos-1-ylamino)methylideneamino]-1-(5-phosphoribosyl)imidazole-4-carboxamide => 5-Amino-1-(5-Phospho-D-ribosyl)imidazole-4-carboxamide + D-erythro-1-(Imidazol-4-yl)glycerol 3-phosphate + L-glutamate(1-) + H+ in the cytosol. Imidazole-glycerol-3-phosphate synthase (EC 2.4.2.-, 4.1.3.-, 4.3.2.), encoded by 615.1.peg.4812.
- D-erythro-1-(Imidazol-4-yl)glycerol 3-phosphate => H2O + 3-(Imidazol-4-yl)-2-oxopropyl phosphate in the cytosol. imidazoleglycerol-phosphate dehydratase (EC 4.2.1.19), encoded by 615.1.peg.4811.
- 2-Oxoglutarate + L-Histidinol phosphate <=> L-glutamate(1-) + 3-(Imidazol-4-yl)-2-oxopropyl phosphate in the cytosol. Histidinol-phosphate aminotransferase (EC 2.6.1.9), encoded by 615.1.peg.4810.
- H2O + N-Formyl-L-glutamate <=> Formate + L-glutamate(1-) in the cytosol. Nforglu[c] amidohydrolase (EC 3.5.1.68), encoded by g.245248.CDS.1655.
- H2O + L-Histidinol phosphate => L-Histidinol + phosphate in the cytosol. histidinol-phosphatase (EC 3.1.3.15), encoded by 615.1.peg.4811.
- H2O + L-Histidinol + 2 NAD+ => 3 H+ + L-histidine + 2 NADH in the cytosol. histidinol dehydrogenase (EC 1.1.1.23), encoded by 615.1.peg.4809 or 615.1.peg.4816.
- L-histidine => Ammonium + Urocanate in the cytosol. Histidase, encoded by g.245248.CDS.228.
- H2O + Urocanate => 4-Imidazolone-5-propanoate in the cytosol. Urocanase (EC 4.2.1.49), encoded by g.245248.CDS.162.
- 4-Imidazolone-5-propanoate + H2O => N-Formimidoyl-L-glutamate + H+ in the cytosol. Imidazolonepropionase (EC 3.5.2, 3.5.2.7), encoded by g.245248.CDS.1761.
- N-Formimidoyl-L-glutamate + H2O + H+ => Formamide + L-glutamate(1-) in the cytosol. formimidoylglutamase (EC 3.5.3.8), encoded by g.245248.CDS.4716.
- N-Formimidoyl-L-glutamate + H2O + H+ <=> N-Formyl-L-glutamate + Ammonium in the cytosol. N-Formimino-L-glutamate iminohydrolase, encoded by g.245248.CDS.1351.
- H+ + L-histidine => CO2 + histamium in the cytosol. Histidine Decarboxylase (EC 4.1.1.22, 4.1.1.28), encoded by g.245248.CDS.3921.
- L-Histidinol + NAD+ <=> H+ + L-Histidinal + NADH in the cytosol. L-histidinol:NAD+ oxidoreductase, encoded by g.245248.CDS.656 or g.245248.CDS.656.
- H2O + L-Histidinal + NAD+ => 2 H+ + L-histidine + NADH in the cytosol. L-histidinal:NAD+ oxidoreductase, encoded by g.245248.CDS.656 or g.245248.CDS.656.
- H2O + imidazole-4-acetaldehyde + NAD+ => 2 H+ + imidazol-4-ylacetate + NADH in the cytosol. Imidazole Acetaldeyde Dehydrogenase (EC 1.2.1.3), encoded by g.245248.CDS.2169 or g.245248.CDS.3057 or g.245248.CDS.1250 or g.245248.CDS.1811.
- H2O + Indole-3-acetamide => indole-3-acetate + Ammonium in the cytosol. iad[c] amidohydrolase, encoded by g.245248.CDS.263.

Genes: 615.1.peg.4807, 615.1.peg.4813, g.245248.CDS.4716, g.245248.CDS.228, g.245248.CDS.3921, 615.1.peg.4809, 615.1.peg.4816, g.245248.CDS.656, 615.1.peg.4811, 615.1.peg.4810, 615.1.peg.4812, g.245248.CDS.2169, g.245248.CDS.3057, g.245248.CDS.1250, g.245248.CDS.1811, g.245248.CDS.263, g.245248.CDS.1761, g.245248.CDS.1351, g.245248.CDS.1655, g.245248.CDS.649, g.245248.CDS.1055, g.245248.CDS.531, g.245248.CDS.162